Gut microbiome atlas model msp_0349: beta-Alanine metabolism
Organism: Bacteroides sp. An19 & An51A & An269 & An279 & CAG:702 (metagenomic species pangenome msp_0349)
4 reactions.
The model file names no subsystems; reactions are grouped by the subsystem or pathway that their identifiers have in BiGG, VMH, KEGG or MetaCyc, so a group may be only a fragment of its pathway.

reaction | equation | compartment | EC | gene rule | PMID
rxn00346: L-Aspartate 1-carboxy-lyase | L-Aspartate + H+ → CO2 + beta-Alanine | cytosol | 4.1.1.11, 4.1.1.15 | - | -
rxn01791: (R)-Pantoate:beta-alanine ligase (AMP-forming) | ATP + beta-Alanine + Pantoate → PPi + AMP + PAN | cytosol | 6.3.2.1 | - | -
rxn00653: beta-Aminopropion aldehyde:NAD+ oxidoreductase | H2O + NAD + 3-Aminopropanal → NADH + 2 H+ + beta-Alanine | cytosol | 1.2.1.3 | - | -
rxn00673: Propanoyl-CoA:(acceptor) 2,3-oxidoreductase | Acrylyl-CoA + FADH2 → FAD + Propionyl-CoA | cytosol | 1.3.99.3 | - | -